sucrose degradation IV (sucrose phosphorylase) in an organism or community that the file does not name
Subsystem of F_prausnitzii_A2165 (cumbof/muODE), a genome-scale metabolic model of an organism or community that the file does not name. It holds 9 reactions and 4 genes.

1. alpha-D-Glucose 1-phosphate 1,6-phosphomutase (rxn00704_c0), EC 5.4.2.2
   Glucose-1-phosphate <-> D-glucose-6-phosphate  (cytosol)
   Genes: CP022479_1_766

2. D-glucose-6-phosphate aldose-ketose-isomerase (rxn00558_c0), EC 5.3.1.9
   D-glucose-6-phosphate <-> D-fructose-6-phosphate  (cytosol)
   Genes: CP022479_1_2426 or CP022479_1_963

3. beta-D-Glucose 6-phosphate ketol-isomerase (rxn02380_c0), EC 5.3.1.9
   beta-D-Glucose 6-phosphate <-> D-fructose-6-phosphate  (cytosol)
   Genes: CP022479_1_2426 or CP022479_1_963

4. alpha-D-Glucose 6-phosphate ketol-isomerase (rxn01977_c0), EC 5.3.1.9
   D-glucose-6-phosphate <-> beta-D-Glucose 6-phosphate  (cytosol)
   Genes: CP022479_1_2426 or CP022479_1_963

5. alpha-D-glucose 1,6-phosphomutase (rxn12204_c0), EC 5.4.2.2
   Glucose-1-phosphate <-> beta-D-Glucose 6-phosphate  (cytosol)
   Genes: CP022479_1_766

6. D-Ribose 1,5-phosphomutase (rxn00778_c0), EC 5.4.2.7
   Ribose 1-phosphate <-> ribose-5-phosphate  (cytosol)
   Genes: CP022479_1_2535 or CP022479_1_766

7. alpha-D-Hexose 1-phosphate 1,6-phosphomutase (rxn02379_c0), EC 5.4.2.2
   alpha-D-Hexose 1-phosphate <-> alpha-D-Hexose 6-phosphate  (cytosol)
   Genes: CP022479_1_766

8. D-Ribose 1,5-phosphomutase (rxn15115_c0), EC 5.4.2.7
   Ribose 1-phosphate <-> alpha-D-Ribose 5-phosphate  (cytosol)
   Genes: CP022479_1_2535 or CP022479_1_766

9. alpha-D-Glucose 6-phosphate ketol-isomerase (rxn15364_c0), EC 5.3.1.9
   6-O-phosphonato-alpha-D-glucopyranose <-> 6-O-phosphonato-beta-D-fructofuranose  (cytosol)
   Genes: CP022479_1_2426 or CP022479_1_963

Genes: CP022479_1_2426, CP022479_1_963, CP022479_1_766, CP022479_1_2535